One subsystem of SRR9275142.asm1 (Gibbons-Lab/2021_microbiome_course_data), a genome-scale metabolic model of an organism or community that the file does not name: 13 reactions and 18 genes.
The model file names no subsystems; reactions are grouped by the subsystem or pathway that their identifiers have in BiGG, VMH, KEGG or MetaCyc, so a group may be only a fragment of its pathway.

1. ATP synthase (four protons for one ATP) (periplasm), EC 3.6.3.14
   ADP [cytosol] + 4 H+ [periplasm] + Phosphate [cytosol] <-> ATP [cytosol] + H2O [cytosol] + 3 H+ [cytosol]
   Genes: (k141_22_100 and k141_22_101 and k141_22_102) or (k141_22_100 and k141_22_102 and k141_22_106) or (k141_22_100 and k141_22_101 and k141_22_102 and k141_22_106)

2. Calcium transport via ABC system, EC 3.6.3.8
   ATP [cytosol] + Calcium [extracellular space] + H2O [cytosol] -> ADP [cytosol] + Calcium [cytosol] + H+ [cytosol] + Phosphate [cytosol]
   Genes: k141_21_136 or k141_33_16

3. Cytochrome oxidase bd (menaquinol-8: 2 protons) (periplasm)
   2 H+ [cytosol] + Menaquinol 8 [cytosol] + 0.5 O2 [cytosol] -> H2O [cytosol] + 2 H+ [periplasm] + Menaquinone 8 [cytosol]
   Genes: k141_22_6 and k141_48_68

4. NADH dehydrogenase (ubiquinone-8 )
   H+ + NADH + Ubiquinone-8 -> NAD+ + Ubiquinol-8  (cytosol)
   Genes: k141_43_56

5. NADPH Quinone Reductase (Ubiquinone-8)
   H+ + NADPH + Ubiquinone-8 -> NADP+ + Ubiquinol-8  (cytosol)
   Genes: k141_43_56

6. NAD transhydrogenase, EC 1.6.1.1, 1.6.1.2, 1.6.1.3
   NAD+ + NADPH -> NADH + NADP+  (cytosol)
   Genes: k141_38_31 or (k141_38_29 and k141_38_31) or (k141_38_29 and k141_38_30 and k141_38_31)

7. Polyphosphate kinase
   ATP + Phosphate -> ADP + Diphosphate  (cytosol)
   Genes: k141_39_40 or k141_48_28

8. Polyphosphate kinase
   ATP + Diphosphate -> ADP + Inorganic triphosphate  (cytosol)
   Genes: k141_39_40 or k141_48_28

9. Succinate dehyrdogenase
   FADH2 + Ubiquinone-8 -> FAD + Ubiquinol-8  (cytosol)
   Genes: k141_17_28

10. Succinate dehydrogenase (irreversible)
   Ubiquinone-8 + Succinate -> Fumarate + Ubiquinol-8  (cytosol)
   Genes: k141_17_28

11. Tetrathionate Dehydrogenase ubiquinone 8  periplasm
   Ubiquinol-8 [cytosol] + Tetrathionate [periplasm] -> 2 H+ [periplasm] + Ubiquinone-8 [cytosol] + 2 Thiosulfate [periplasm]

12. NAD(P) transhydrogenase (periplasm), EC 1.6.1.1
   2 H+ [periplasm] + NADH [cytosol] + NADP+ [cytosol] -> 2 H+ [cytosol] + NAD+ [cytosol] + NADPH [cytosol]
   Genes: k141_38_29 and k141_38_31

13. Thioredoxin reductase (NADPH), EC 1.6.4.5, 1.8.1.9
   H+ + NADPH + Oxidized thioredoxin -> NADP+ + Reduced thioredoxin  (cytosol)
   Genes: k141_10_14 or k141_18_13 or k141_33_48 or (k141_10_14 and k141_33_48)

Subsystem: Oxidative Phosphorylation